AGORA2 Salmonella enterica subsp enterica serovar Enteritidis str CDC 2010K 1795: Tryptophan metabolism
Organism: Salmonella enterica subsp enterica serovar Enteritidis str CDC 2010K 1795
9 reactions and 12 genes.

1. Acetyl Coenzyme A C-Acetyltransferase, EC 2.3.1.9
   2 Acetyl-CoA <-> Acetoacetyl-CoA + CoA  (cytosol)
   Genes: (SEEE1795_RS37000 or SEEE1795_RS26245) or (SEEE1795_RS34745 or SEEE1795_RS26245 or SEEE1795_RS37000)

2. anthranilate synthase, EC 4.1.3.27
   chorismate + L-glutamine -> anthranilate + L-glutamate + H+ + Pyruvate  (cytosol)
   Genes: 886720.3.3699_1.peg or 886720.3.3700_2_5.peg

3. anthranilate phosphoribosyltransferase, EC 2.4.2.18
   anthranilate + 5-Phospho-alpha-D-ribose 1-diphosphate -> Diphosphate + N-(5-Phospho-D-ribosyl)anthranilate  (cytosol)
   Genes: 886720.3.3700_2_5.peg

4. phosphoribosylanthranilate isomerase, EC 5.3.1.24
   N-(5-Phospho-D-ribosyl)anthranilate <-> 1-(2-Carboxyphenylamino)-1-deoxy-D-ribulose 5-phosphate  (cytosol)
   Genes: 886720.3.3701_9_6.peg

5. indole-3-glycerol-phosphate synthase, EC 4.1.1.48
   1-(2-Carboxyphenylamino)-1-deoxy-D-ribulose 5-phosphate + H+ -> C-(3-Indolyl)-glycerol 3-phosphate + CO2 + H2O  (cytosol)
   Genes: 886720.3.3701_9_6.peg

6. tryptophan synthase (indoleglycerol phosphate), EC 4.2.1.20
   C-(3-Indolyl)-glycerol 3-phosphate + L-serine -> Glyceraldehyde 3-phosphate + H2O + L-tryptophan  (cytosol)
   Genes: 886720.3.3702_11.peg or 886720.3.3703_10.peg

7. (1S,2R)-1-C-(indol-3-yl)glycerol 3-phosphate, EC 4.2.1.20
   C-(3-Indolyl)-glycerol 3-phosphate <-> Glyceraldehyde 3-phosphate + Indole  (cytosol)
   Genes: SEEE1795_RS41325 and SEEE1795_RS41330

8. tryptophan synthase (indole), EC 4.2.1.122, 4.2.1.20
   Indole + L-serine -> H2O + L-tryptophan  (cytosol)
   Genes: SEEE1795_RS41325 and SEEE1795_RS41330

9. anthranilate synthase 2, EC 4.1.3.27
   chorismate + Ammonium -> anthranilate + H2O + H+ + Pyruvate  (cytosol)
   Genes: SEEE1795_RS41315 and SEEE1795_RS41310